Fluorobenzoate degradation in Bacillus cereus F837
Subsystem of AGORA2 Bacillus cereus F837, a genome-scale metabolic model of Bacillus cereus F837, version 2.01. It holds 3 reactions and 1 gene.

- 3-Fluorocyclohexadiene-cis,cis-1,2-diol-1-carboxylate + NAD+ -> 3-Fluorocatechol + CO2 + NADH in the cytosol. 3-fluorocyclohexadiene-cis,cis-1,2-diol-1-carboxylate:NAD+oxidoreductase (decarboxylating), encoded by WP_001100501.1.
- 4-Fluorocyclohexadiene-cis,cis-1,2-diol-1-carboxylate + NAD+ <-> 4-Fluorocatechol + CO2 + NADH in the cytosol. 4-fluorocyclohexadiene-cis,cis-1,2-diol-1-carboxylate:NAD+oxidoreductase (decarboxylating), encoded by WP_001100501.1.
- 5-Fluorocyclohexadiene-cis,cis-1,2-diol-1-carboxylate + NAD+ <-> 4-Fluorocatechol + CO2 + NADH in the cytosol. 5-Fluorocyclohexadiene-cis,cis-1,2-diol-1-carboxylate:NAD+oxidoreductase (decarboxylating), encoded by WP_001100501.1.